One subsystem of output_orthofinder_from_IAI1 (PaulineGHG/aucomana), a genome-scale metabolic model of an organism or community that the file does not name: 4 reactions and 5 genes.

1. acyl coenzyme A dehydrogenase
   decanoyl-CoA + an oxidized electron-transfer flavoprotein + H+ -> (2E)-dec-2-enoyl-CoA + a reduced electron-transfer flavoprotein  (cytosol)
   Genes: EC042_0238

2. enoyl-CoA hydratase-isomerase
   (2E)-dec-2-enoyl-CoA + H2O -> (S)-3-hydroxydecanoyl-CoA  (cytosol)
   Genes: (EC042_2581) or (EC042_4224)

3. putative 3-hydroxyacyl-CoA dehydrogenase
   (S)-3-hydroxydecanoyl-CoA + NAD+ -> 3-oxodecanoyl-CoA + NADH + H+  (cytosol)
   Genes: (EC042_2581) or (EC042_4224)

4. beta-ketoadipyl CoA thiolase
   3-oxodecanoyl-CoA + coenzyme A -> octanoyl-CoA + acetyl-CoA  (cytosol)
   Genes: (EC042_4223) or (EC042_2582)

Subsystem: fatty acid salvage